Peptidoglycan biosynthesis in Staphylococcus warneri
Subsystem of Staphylococcus_warneri (ChildrenGutMicrobialGEMs), a genome-scale metabolic model of Staphylococcus warneri. It holds 6 reactions.

- H2O + Bactoprenyl diphosphate -> H+ + Phosphate + Undecaprenylphosphate in the cytosol. Undecaprenyl-diphosphate phosphohydrolase (EC 3.6.1.27), no gene assigned.
- UDP-N-acetylmuramoyl-L-alanyl-D-glutamyl-6-carboxy-L-lysyl-D-alanyl- D-alanine + Undecaprenylphosphate <-> UMP + Undecaprenyl-diphospho-N-acetylmuramoyl-L-alanyl-D-glutamyl-meso-2-6-diaminopimeloyl-D-alanyl-D-alanine in the cytosol. UDPMurAc(oyl-L-Ala-D-gamma-Glu-L-Lys-D-Ala-D-Ala):undecaprenyl- (EC 2.7.8.13), no gene assigned.
- Undecaprenylphosphate + UDPMurAc(oyl-L-Ala-D-gamma-Glu-L-Lys-D-Ala-D-Ala) <-> UMP + MurAc(oyl-L-Ala-D-gamma-Glu-L-Lys-D-Ala-D-Ala)-diphospho- undecaprenol in the cytosol. UDPMurAc(oyl-L-Ala-D-gamma-Glu-L-Lys-D-Ala-D-Ala):undecaprenyl- (EC 2.7.8.13), no gene assigned.
- UDP-N-acetylglucosamine + MurAc(oyl-L-Ala-D-gamma-Glu-L-Lys-D-Ala-D-Ala)-diphospho- undecaprenol <-> UDP + Undecaprenyl-diphospho-N-acetylmuramoyl-(N-acetylglucosamine)-L-alanyl-gamma-D-glutamyl-L-lysyl-D-alanyl-D-alanine in the cytosol. UDP-N-acetylglucosamine-N-acetylmuramyl-(pentapeptide)pyrophosphoryl-undecaprenol N-acetylglucosamine transferase (EC 2.4.1.227), no gene assigned.
- ATP + NH3 + Undecaprenyl-diphospho-N-acetylmuramoyl-(N-acetylglucosamine)-L-alanyl-gamma-D-glutamyl-L-lysyl-D-alanyl-D-alanine -> H+ + ADP + Phosphate + Undecaprenyl-diphospho-N-acetylmuramoyl-(N-acetylglucosamine)-L-alanyl-D-isoglutaminyl-L-lysyl-D-alanyl-D-alanine in the cytosol. Undecaprenyl-diphospho-N-acetylmuramoyl-(N-acetylglucosamine)- (EC 6.3.1.2), no gene assigned.
- UDP-N-acetylglucosamine + Undecaprenyl-diphospho-N-acetylmuramoyl-L-alanyl-D-glutamyl-meso-2-6-diaminopimeloyl-D-alanyl-D-alanine <-> UDP + Undecaprenyl-diphospho-N-acetylmuramoyl--N-acetylglucosamine-L-ala-D-glu-meso-2-6-diaminopimeloyl-D-ala-D-ala in the cytosol. UDP-N-acetylglucosamine-N-acetylmuramyl-(pentapeptide)pyrophosphoryl-undecaprenol N-acetylglucosamine transferase (EC 2.4.1.227), no gene assigned.